Starch and sucrose metabolism in Staphylococcus aureus subsp. aureus N315
Subsystem of Staphylococcus_aureus_subsp._aureus_N315_SEED_model (yw595/SEED), a genome-scale metabolic model of Staphylococcus aureus subsp. aureus N315. It holds 3 reactions and 3 genes.
The model file names no subsystems; reactions are grouped by the subsystem or pathway that their identifiers have in BiGG, VMH, KEGG or MetaCyc, so a group may be only a fragment of its pathway.

- H2O + 6-Phosphosucrose <=> D-glucose-6-phosphate + D-Fructose in the cytosol. Sucrose 6-phosphate fructohydrolase (EC 3.2.1.26), encoded by peg.1911.
- ATP + Glucose-1-phosphate <=> PPi + ADPglucose in the cytosol. ATP:alpha-D-glucose-1-phosphate adenyltransferase (EC 2.7.7.27), encoded by peg.2373.
- H2O + Maltose <=> 2 D-Glucose in the cytosol. alpha-D-Glucoside glucohydrolase (EC 3.2.1.20), encoded by peg.1383.